Fatty acid elongation in Ligilactobacillus pobuzihii E100301 = KCTC 13174
Subsystem of Lactobacillus pobuzihii E100301 (Tjmoutinho/Lactobacillus), a genome-scale metabolic model of Ligilactobacillus pobuzihii E100301 = KCTC 13174. It holds 13 reactions and 2 genes.
The model file names no subsystems; reactions are grouped by the subsystem or pathway that their identifiers have in BiGG, VMH, KEGG or MetaCyc, so a group may be only a fragment of its pathway.

- NAD + (S)-3-Hydroxyhexadecanoyl-CoA <=> NADH + H+ + 3-Oxopalmitoyl-CoA in the cytosol. (S)-3-Hydroxyhexadecanoyl-CoA:NAD+ oxidoreductase (EC 1.1.1.211, 1.1.1.35), encoded by 1242253_._3_._peg_._495 or 1242253_._3_._peg_._495.
- Acetyl-CoA + Myristoyl-CoA <=> CoA + 3-Oxopalmitoyl-CoA in the cytosol. myristoyl-CoA:acetylCoA C-myristoyltransferase (EC 2.3.1.155, 2.3.1.16), encoded by 1242253_._3_._peg_._582.
- Acetyl-CoA + Hexanoyl-CoA <=> CoA + 3-Oxooctanoyl-CoA in the cytosol. Hexanoyl-CoA:acetyl-CoA C-acyltransferase (EC 2.3.1.16), encoded by 1242253_._3_._peg_._582.
- NAD + (S)-Hydroxyoctanoyl-CoA <=> NADH + H+ + 3-Oxooctanoyl-CoA in the cytosol. (S)-Hydroxyoctanoyl-CoA:NAD+ oxidoreductase (EC 1.1.1.211, 1.1.1.35), encoded by 1242253_._3_._peg_._495 or 1242253_._3_._peg_._495.
- NAD + (S)-3-Hydroxytetradecanoyl-CoA <=> NADH + H+ + 3-Oxotetradecanoyl-CoA in the cytosol. (S)-3-Hydroxytetradecanoyl-CoA:NAD+ oxidoreductase (EC 1.1.1.211, 1.1.1.35), encoded by 1242253_._3_._peg_._495 or 1242253_._3_._peg_._495.
- Acetyl-CoA + Lauroyl-CoA <=> CoA + 3-Oxotetradecanoyl-CoA in the cytosol. Lauroyl-CoA:acetyl-CoA C-acyltransferase (EC 2.3.1.16), encoded by 1242253_._3_._peg_._582.
- NAD + (S)-Hydroxydecanoyl-CoA <=> NADH + H+ + 3-Oxodecanoyl-CoA in the cytosol. (S)-Hydroxydecanoyl-CoA:NAD+ oxidoreductase (EC 1.1.1.211, 1.1.1.35), encoded by 1242253_._3_._peg_._495 or 1242253_._3_._peg_._495.
- Acetyl-CoA + Octanoyl-CoA <=> CoA + 3-Oxodecanoyl-CoA in the cytosol. Octanoyl-CoA:acetyl-CoA C-acyltransferase (EC 2.3.1.16), encoded by 1242253_._3_._peg_._582.
- Acetyl-CoA + Decanoyl-CoA <=> CoA + 3-Oxododecanoyl-CoA in the cytosol. Decanoyl-CoA:acetyl-CoA C-acyltransferase (EC 2.3.1.16), encoded by 1242253_._3_._peg_._582.
- NAD + (S)-3-Hydroxydodecanoyl-CoA <=> NADH + H+ + 3-Oxododecanoyl-CoA in the cytosol. (S)-3-Hydroxydodecanoyl-CoA:NAD+ oxidoreductase (EC 1.1.1.211, 1.1.1.35), encoded by 1242253_._3_._peg_._495 or 1242253_._3_._peg_._495.
- NAD + (S)-3-Hydroxyacyl-CoA <=> NADH + H+ + 3-Oxoacyl-CoA in the cytosol. (3S)-3-Hydroxyacyl-CoA:NAD+ oxidoreductase (EC 1.1.1.-, 1.1.1.211, 1.1.1.35), encoded by 1242253_._3_._peg_._495.
- NAD + (S)-Hydroxyhexanoyl-CoA <=> NADH + H+ + 3-Oxohexanoyl-CoA in the cytosol. (S)-Hydroxyhexanoyl-CoA:NAD+ oxidoreductase (EC 1.1.1.211, 1.1.1.35), encoded by 1242253_._3_._peg_._495 or 1242253_._3_._peg_._495.
- Acetyl-CoA + Butyryl-CoA <=> CoA + 3-Oxohexanoyl-CoA in the cytosol. butanoyl-CoA:acetyl-CoA C-butanoyltransferase (EC 2.3.1.16, 2.3.1.9), encoded by 1242253_._3_._peg_._582 or 1242253_._3_._peg_._582.